Desulfovibrio desulfuricans G20 (ModelSEED/ProjectNotebooks): Vitamin B6 metabolism
Organism: Desulfovibrio desulfuricans
9 reactions and 8 genes.
The model file names no subsystems; reactions are grouped by the subsystem or pathway that their identifiers have in BiGG, VMH, KEGG or MetaCyc, so a group may be only a fragment of its pathway.

- ATP + PM <=> Pyridoxamine phosphate + ADP in the cytosol. ATP:pyridoxal 5'-phosphotransferase (EC 2.7.1.35), encoded by peg_3203.
- L-Glutamine + D-Ribulose5-phosphate + Glyceraldehyde3-phosphate => 3 H2O + Pyridoxal phosphate + Phosphate + 2 H+ + L-Glutamate in the cytosol. rxn05144, encoded by GAP.
- Pyridoxal + ATP <=> Pyridoxal phosphate + ADP in the cytosol. ATP:pyridoxal 5'-phosphotransferase (EC 2.7.1.35), encoded by peg_3203.
- H2O + 4-(Phosphonooxy)-threonine => Phosphate + H+ + 4-Hydroxy-L-threonine in the cytosol. O-Phospho-4-hydroxy-L-threonine phospho-lyase (adding water) (EC 4.2.3.1), encoded by peg_827.
- 4-(Phosphonooxy)-threonine + NAD <=> NADH + 2-Amino-3-oxo-4-phosphonooxybutyrate + H+ in the cytosol. NAD-dependent threonine 4-phosphate dehydrogenase (EC 1.1.1.262), encoded by peg_2122 or peg_783.
- 2-Amino-3-oxo-4-phosphonooxybutyrate + H+ => 3-Amino-2-oxopropyl phosphate + CO2 in the cytosol. rxn05116, spontaneous (no gene).
- 1-deoxy-D-xylulose5-phosphate + 3-Amino-2-oxopropyl phosphate => 2 H2O + Phosphate + Pyridoxine phosphate + 2 H+ in the cytosol. pyridoxine 5'-phosphate synthase (EC 2.6.99.2), encoded by peg_2326.
- Pyridoxol + ATP <=> Pyridoxine phosphate + ADP in the cytosol. ATP:pyridoxal 5'-phosphotransferase (EC 2.7.1.-, 2.7.1.35), encoded by peg_3203.
- D-Erythrose4-phosphate + H2O + NAD <=> NADH + 4-Phosphoerythronate + 2 H+ in the cytosol. D-erythrose 4-phosphate:NAD+ oxidoreductase (EC 1.2.1.72), encoded by peg_2700 or peg_2439.

Genes: peg_3203, peg_2326, GAP, peg_827, peg_2122, peg_783, peg_2700, peg_2439